AGORA2 Streptococcus pneumoniae GA13338: Vitamin B6 metabolism
Organism: Streptococcus pneumoniae GA13338
4 reactions and 5 genes.

1. 4-Hydroxy-L-threonine synthase (4HTHRS), EC 4.2.3.1
   H2O + O-Phospho-4-hydroxy-L-threonine -> 4-Hydroxy-L-threonine + phosphate  (cytosol)
   Genes: SPAR28_RS14365

2. Erythrose 4-phosphate dehydrogenase (E4PD), EC 1.2.1.72
   D-Erythrose 4-phosphate + H2O + NAD+ <-> 4-Phospho-D-erythronate + 2 H+ + NADH  (cytosol)
   Genes: 760769.3.1998.peg

3. Pyridoxine biosynthesis glutamine amidotransferase (PLPS), EC 2.4.2.-
   Glyceraldehyde 3-phosphate + L-glutamine + D-ribulose 5-phosphate(2-) -> L-glutamate + 3 H2O + H+ + phosphate + Pyridoxal 5-phosphate  (cytosol)
   Genes: SPAR28_RS10280 or SPAR28_RS10285

4. Pyridoxal Kinase (PYDXK), EC 2.7.1.35
   ATP + Pyridoxal -> ADP + H+ + Pyridoxal 5-phosphate  (cytosol)
   Genes: 760769.3.1562_12.peg